De Novo Triacylglycerol Biosynthesis TG(i-24:0/17:0/18:0) (SMP0042631, PW043535)

Organism: Homo sapiens
Category: Metabolic

Steps
1. NADH + Dihydroxyacetone phosphate + Hydrogen Ion => NAD + Glycerol 3-phosphate; catalysed by Glycerol-3-phosphate dehydrogenase [NAD(+)], cytoplasmic (GPD1)
2. Isotetracosanoyl-CoA + Glycerol 3-phosphate => Coenzyme A + LPA(i-24:0/0:0); catalysed by Glycerol-3-phosphate acyltransferase 1, mitochondrial (GPAM)
3. Heptadecanoyl-CoA + LPA(i-24:0/0:0) => Coenzyme A + PA(i-24:0/17:0); catalysed by 1-acyl-sn-glycerol-3-phosphate acyltransferase alpha (AGPAT1)
4. PA(i-24:0/17:0) + Water => DG(i-24:0/17:0/0:0) + Phosphate; catalysed by Phosphatidate phosphatase LPIN1 (LPIN1)
5. DG(i-24:0/17:0/0:0) + Stearoyl-CoA => Coenzyme A + TG(i-24:0/17:0/18:0); catalysed by Diacylglycerol O-acyltransferase 1 (DGAT1)

Linked pathways
Glycolysis via Dihydroxyacetone phosphate

Proteins
Glycerol-3-phosphate acyltransferase 1, mitochondrial (GPAM, Q9HCL2); Glycerol-3-phosphate dehydrogenase [NAD(+)], cytoplasmic (GPD1, P21695); 1-acyl-sn-glycerol-3-phosphate acyltransferase alpha (AGPAT1, Q99943); Diacylglycerol O-acyltransferase 1 (DGAT1, O75907); Phosphatidate phosphatase LPIN1 (LPIN1, Q14693)

Metabolites
Coenzyme A; DG(i-24:0/17:0/0:0); Dihydroxyacetone phosphate; Glycerol 3-phosphate; Heptadecanoyl-CoA; Hydrogen Ion; Isotetracosanoyl-CoA; LPA(i-24:0/0:0); NAD; NADH; PA(i-24:0/17:0); Phosphate; Stearoyl-CoA; TG(i-24:0/17:0/18:0); Water

Description
A triglyceride (TG, triacylglycerol, TAG, or triacylglyceride) is an ester derived from glycerol and three fatty acids. Triglycerides are the main constituents of body fat in humans and other animals, as well as vegetable fat. They are also present in the blood to enable the bidirectional transference of adipose fat and blood glucose from the liver, and are a major component of human skin oils. (Wikipedia) De novo biosynthesis of triglycerides is also known as the phosphatidic acid pathway, and it is mainly associated with the liver and adipose tissue. All membrane-localized enzymes are coloured dark green in the image. First, dihydroxyacetone phosphate (or glycerone phosphate) from glycolysis is used by the cytosolic enzyme glycerol-3-phosphate dehydrogenase [NAD(+)] to synthesize sn-glycerol 3-phosphate. Second, the mitochondrial outer membrane enzyme glycerol-3-phosphate acyltransferase esterifies an acyl-group to the sn-1 position of sn-glycerol 3-phosphate to form 1-acyl-sn-glycerol 3-phosphate (lysophosphatidic acid or LPA). The next three steps are localized to the endoplasmic reticulum membrane. The enzyme 1-acyl-sn-glycerol-3-phosphate acyltransferase converts LPA into phosphatidic acid (1,2-diacyl-sn-glycerol 3-phosphate) by esterifying an acyl-group to the sn-2 position of the glycerol backbone. Next, magnesium-dependent phosphatidate phosphatase catalyzes the conversion of phosphatidic acid into diacylglycerol. Last, the enzyme diacylglycerol O-acyltransferase synthesizes triacylglycerol from diacylglycerol and a fatty acyl-CoA.

References
PMID 18238778, PMID 21873652, PMID 16214399, PMID 8944226, PMID 24549054, PMID 7772607, PMID 14702039, PMID 17974005